AGORA 1.03 Aeromonas caviae Ae398: Nucleotide interconversion
Organism: Aeromonas caviae Ae398
83 reactions and 49 genes.

reaction | equation | compartment | EC | gene rule | PMID
2,3-Cyclic UMP 3-nucleotidohydrolase | 2,3-cyclic UMP(1-) + H2O -> 3-UMP(2-) + H+ | cytosol | - | g.3542.peg.3604 | -
2,3-Cyclic CMP 3-nucleotidohydrolase | 2,3-Cyclic CMP + H2O -> 3-cmp + H+ | cytosol | - | g.3542.peg.3604 | -
2,3-Cyclic AMP 3-nucleotidohydrolase | 2,3-Cyclic AMP + H2O -> 3-AMP(2-) + H+ | cytosol | - | g.3542.peg.3604 | -
2,3-Cyclic GMP 3-nucleotidohydrolase | 2,3-Cyclic GMP + H2O -> 3-GMP + H+ | cytosol | - | g.3542.peg.3604 | -
deoxycytidine kinase | ATP + Deoxycytidine <-> ADP + dCMP + H+ | cytosol | - | - | -
Cytidylate Kinase (dCMP) | ATP + dCMP <-> ADP + dCDP | cytosol | 2.7.4.13, 2.7.4.14, 2.7.4.25 | g.3542.peg.2095 | -
adenylate kinase (dCTP) | AMP + dCTP <-> ADP + dCDP | cytosol | - | 878320.4.peg.2228 | -
Nucleoside-Diphosphate Kinase (ATP:dCDP) | ATP + dCDP <-> ADP + dCTP | cytosol | 2.7.4.6 | g.3542.peg.2787 | -
dCTP deaminase | dCTP + H2O + H+ -> dUTP + Ammonium | cytosol | 3.5.4.13 | g.3542.peg.1262 | -
adenylate kinase (dUTP) | AMP + dUTP <-> ADP + dUDP | cytosol | - | 878320.4.peg.2228 | -
Nucleoside-Diphosphate Kinase (ATP:dUDP) | ATP + dUDP <-> ADP + dUTP | cytosol | 2.7.4.6 | g.3542.peg.2787 | -
ATP:dUMP Phosphotransferase | ATP + dUMP <-> ADP + dUDP | cytosol | - | g.3542.peg.3697 | -
Adenylate Kinase | AMP + ATP <-> 2 ADP | cytosol | 2.7.4.3 | 878320.4.peg.2228 | -
Adentylate Kinase (GTP) | AMP + GTP <-> ADP + GDP | cytosol | 2.7.4.10, 2.7.4.4 | 878320.4.peg.2228 | -
Adenylate Cyclase | ATP -> 3,5-cyclic AMP(1-) + Diphosphate | cytosol | 4.6.1.1 | (g.3542.peg.2363 or g.3542.peg.1800 or g.3542.peg.3175 or g.3542.peg.3872) or (g.3542.peg.2363 or g.3542.peg.3175 or g.3542.peg.3872 or g.3542.peg.1800) | -
3, 5-Cyclic-Nucleotide Phosphodiesterase | 3,5-cyclic AMP(1-) + H2O -> AMP + H+ | cytosol | 3.1.4.17, 3.1.4.53 | g.3542.peg.3449 or g.3542.peg.3321 | -
ADPribose Diphosphatase | ADPribose + H2O -> AMP + 2 H+ + alpha-D-Ribose 5-phosphate | cytosol | 3.6.1.13 | g.3542.peg.3598 | -
Adenylyl-Selenate Kinase | Adenylylselenate + ATP -> 3-Phosphoadenylylselenate + ADP + H+ | cytosol | 2.7.1.25 | 878320.4.peg.3471 | -
Ap4A hydrolase | P(1),P(4)-bis(5-adenosyl) tetraphosphate(4-) + H2O -> 2 ADP + 2 H+ | cytosol | 3.6.1.41 | g.3542.peg.443 | -
3, 5-Bisphosphate Nucleotidase | H2O + adenosine 3,5-bismonophosphate(4-) -> AMP + phosphate | cytosol | 3.1.3.7, 3.1.3.97 | g.3542.peg.2753 or g.3542.peg.2297 | -
ATPcytidine 5-Phosphotransferase | ATP + Cytidine -> ADP + CMP + H+ | cytosol | 2.7.1.213, 2.7.1.48 | g.3542.peg.1686 | -
cytidine kinase (GTP) | Cytidine + GTP -> CMP + GDP + H+ | cytosol | 2.7.1.213, 2.7.1.48 | g.3542.peg.1686 | -
Cytidylate Kinase (CMP) | ATP + CMP <-> ADP + CDP | cytosol | 2.7.4.14, 2.7.4.25 | g.3542.peg.2095 | -
adenylate kinase (CTP) | AMP + CTP <-> ADP + CDP | cytosol | - | 878320.4.peg.2228 | -
Nucleoside-Diphosphate Kinase (ATP:CDP) | ATP + CDP <-> ADP + CTP | cytosol | 2.7.4.6 | g.3542.peg.2787 | -
dCTP deaminase | CTP + H2O + H+ -> Ammonium + UTP | cytosol | 3.5.4.13 | g.3542.peg.1262 | -
CTP Synthase (NH3) | ATP + Ammonium + UTP -> ADP + CTP + 2 H+ + phosphate | cytosol | 6.3.4.2 | g.3542.peg.2595 or g.3542.peg.2427 | -
ribonucleoside-triphosphate reductase (CTP) | CTP + Reduced thioredoxin -> dCTP + H2O + Oxidized thioredoxin | cytosol | 1.17.4.2 | g.3542.peg.438 | -
UTPcytidine 5-phosphotransferase | Cytidine + UTP -> CMP + H+ + UDP | cytosol | - | g.3542.peg.1686 | -
Nucleoside-Diphosphate Kinase (ATP:UDP) | ATP + UDP <-> ADP + UTP | cytosol | 2.7.4.6 | 878320.4.peg.2893 | -
ribonucleoside-triphosphate reductase (UTP) | Reduced thioredoxin + UTP -> dUTP + H2O + Oxidized thioredoxin | cytosol | 1.17.4.2 | g.3542.peg.438 | -
Uridine triphosphate:AMP phosphotransferase | AMP + UTP <-> ADP + UDP | cytosol | - | 878320.4.peg.2228 | -
Ribonucleoside-Diphosphate Reductase (CDP) | CDP + Reduced thioredoxin -> dCDP + H2O + Oxidized thioredoxin | cytosol | 1.17.4.1 | g.3542.peg.1450 or g.3542.peg.1881 | -
Deoxyuridine Kinase (ATP:Deoxyuridine) | ATP + Deoxyuridine -> ADP + dUMP + H+ | cytosol | 2.7.1.145, 2.7.1.21 | g.3542.peg.2303 | -
Thymidylate Synthase | dUMP + 5,10-Methylenetetrahydrofolate -> 7,8-Dihydrofolate + dTMP | cytosol | 2.1.1.45 | g.3542.peg.3971 | -
DTMP Kinase | ATP + dTMP -> ADP + dTDP | cytosol | 2.7.4.12, 2.7.4.13, 2.7.4.9 | g.3542.peg.1622 | -
adenylate kinase (dTTP) | AMP + dTTP <-> ADP + dTDP | cytosol | - | 878320.4.peg.2228 | -
Nucleoside-Diphosphate Kinase (ATP:dTDP) | ATP + dTDP <-> ADP + dTTP | cytosol | 2.7.4.6 | g.3542.peg.2787 | -
Deoxyuridine Phosphorylase | Deoxyuridine + phosphate <-> 2-Deoxy-D-ribose 1-phosphate + uracil | cytosol | 2.4.2.1, 2.4.2.2, 2.4.2.3 | g.3542.peg.3670 | -
guanosine-5-triphosphate,3-diphosphate diphosphatase | Guanosine 3-diphosphate 5-triphosphate + H2O -> H+ + phosphate + Guanosine 3,5-bis(diphosphate) | cytosol | 3.6.1.11, 3.6.1.40 | g.3542.peg.335 | -
guanosine-3,5-bis(diphosphate) 3-diphosphatase | H2O + Guanosine 3,5-bis(diphosphate) -> GDP + Diphosphate | cytosol | 3.1.7.2 | g.3542.peg.2795 or g.3542.peg.3988 | -
Inosine hydrolase | H2O + Inosine -> Hypoxanthine + D-ribose | cytosol | 3.2.2.1, 3.2.2.2, 3.2.2.8 | g.3542.peg.525 or g.3542.peg.315 | -
Nucleoside-Diphosphate Kinase (ATP:GDP) | ATP + GDP <-> ADP + GTP | cytosol | 2.7.4.6 | g.3542.peg.2787 | -
5-Nucleotidase (dAMP) | dAMP(2-) + H2O -> 2-deoxyadenosine + phosphate | cytosol | 3.1.3.5, 3.1.3.89 | g.3542.peg.1445 or g.3542.peg.606 | -
Deoxyadenosine Deaminase | 2-deoxyadenosine + H2O + H+ -> Deoxyinosine + Ammonium | cytosol | 3.5.4.4 | g.3542.peg.1459 or g.3542.peg.2060 | -
5-Nucleotidase (AMP) | AMP + H2O -> Adenosine + phosphate | cytosol | 3.1.3.5 | g.3542.peg.606 or g.3542.peg.1445 | -
Adenosine Kinase | Adenosine + ATP -> ADP + AMP + H+ | cytosol | 2.7.1.20, 2.7.1.74 | g.3542.peg.3093 | -
Purine-Nucleoside Phosphorylase (Adenosine) | Adenosine + phosphate <-> Adenine + alpha-D-Ribose 1-phosphate | cytosol | 2.4.2.1 | g.3542.peg.3670 | -
Purine-Nucleoside Phosphorylase (Xanthosine) | phosphate + xanthosine <-> alpha-D-Ribose 1-phosphate + Xanthine | cytosol | 2.4.2.-, 2.4.2.1 | g.3542.peg.3670 | -
3, 5-Cyclic-Nucleotide Phosphodiesterase | 3,5-cyclic GMP(1-) + H2O -> GMP + H+ | cytosol | 3.1.4.17, 3.1.4.35 | g.3542.peg.3449 or g.3542.peg.3321 | -
Guanylate Kinase (GMP:ATP) | ATP + GMP <-> ADP + GDP | cytosol | 2.7.4.8 | g.3542.peg.3697 or g.3542.peg.3697 | -
guanylate kinase (GMPdATP) | dATP + GMP <-> dADP + GDP | cytosol | 2.7.4.8 | g.3542.peg.3697 | -
adenylate kinase (dATP) | AMP + dATP <-> ADP + dADP | cytosol | - | 878320.4.peg.2228 | -
Nucleoside-Diphosphate Kinase (ATP:dADP) | ATP + dADP <-> ADP + dATP | cytosol | 2.7.4.6 | g.3542.peg.2787 | -
ATP:AMP Phosphotransferase Ec:2.7.4.11 | ATP + dAMP(2-) <-> ADP + dADP | cytosol | - | g.3542.peg.1093 | -
GMP Reductase | GMP + 2 H+ + NADPH -> IMP + NADP+ + Ammonium | cytosol | 1.7.1.7 | g.3542.peg.431 | -
Adenylosuccinate Synthase | L-aspartate(1-) + GTP + IMP -> N6-(1,2-Dicarboxyethyl)-AMP + GDP + 2 H+ + phosphate | cytosol | 6.3.4.4 | 878320.4.peg.1693 | -
IMP Dehydrogenase | H2O + IMP + NAD+ -> H+ + NADH + Xanthosine 5-phosphate | cytosol | 1.1.1.205 | 878320.4.peg.2364 | -
GMP Synthase | ATP + L-glutamine + H2O + Xanthosine 5-phosphate -> AMP + L-glutamate(1-) + GMP + 2 H+ + Diphosphate | cytosol | 6.3.5.2 | 878320.4.peg.2365 | -
5-Nucleotidase (GMP) | GMP + H2O -> Guanosine + phosphate | cytosol | 3.1.3.5 | g.3542.peg.606 or g.3542.peg.1445 | -
Guanosine ribohydrolase | Guanosine + H2O -> Guanine + D-ribose | cytosol | 3.2.2.1, 3.2.2.8 | g.3542.peg.315 or g.3542.peg.525 | -
guanosine kinase | ATP + Guanosine -> ADP + GMP + H+ | cytosol | 2.7.1.73 | g.3542.peg.1485 | -
Guanosine Aminohydrolase | Guanosine + H2O + H+ <-> Ammonium + xanthosine | cytosol | 3.5.4.15 | g.3542.peg.1205 | -
Xanthosine hydrolase | H2O + xanthosine -> D-ribose + Xanthine | cytosol | 3.2.2.1 | g.3542.peg.315 or g.3542.peg.525 | -
5-Nucleotidase (XMP) | H2O + Xanthosine 5-phosphate -> phosphate + xanthosine | cytosol | 3.1.3.5 | g.3542.peg.1445 or g.3542.peg.606 | -
Ribonucleoside-Diphosphate Reductase (ADP) | ADP + Reduced thioredoxin -> dADP + H2O + Oxidized thioredoxin | cytosol | 1.17.4.1 | g.3542.peg.1450 or g.3542.peg.1881 | -
Ribonucleoside-Diphosphate Reductase (GDP) | GDP + Reduced thioredoxin -> dGDP + H2O + Oxidized thioredoxin | cytosol | 1.17.4.1 | g.3542.peg.1450 or g.3542.peg.1881 | -
adenylate kinase (dGTP) | AMP + dGTP <-> ADP + dGDP | cytosol | - | 878320.4.peg.2228 | -
Deoxyguanylate Kinase (dGMP:ATP) | ATP + dGMP <-> ADP + dGDP | cytosol | 2.7.4.12, 2.7.4.13, 2.7.4.8 | g.3542.peg.3697 or g.3542.peg.3697 | -
Nucleoside-Diphosphate Kinase (ATP:dGDP) | ATP + dGDP <-> ADP + dGTP | cytosol | 2.7.4.6 | g.3542.peg.2787 | -
Nucleoside triphosphate tripolyhydrolase | dGTP + H2O -> Deoxyguanosine + triphosphate(5-) | cytosol | 3.1.5.1 | g.3542.peg.4035 | -
ATP:Deoxyguanosine 5-Phosphotransferase | ATP + Deoxyguanosine -> ADP + dGMP + H+ | cytosol | - | - | -
5-Nucleotidase (dGMP) | dGMP + H2O -> Deoxyguanosine + phosphate | cytosol | 3.1.3.5, 3.1.3.89 | g.3542.peg.1445 or g.3542.peg.606 | -
adenylate kinase (Inorganic triphosphate) | AMP + triphosphate(5-) <-> ADP + Diphosphate | cytosol | 2.7.4.3 | g.3542.peg.1093 | -
Ribonucleoside-Diphosphate Reductase (UDP) | Reduced thioredoxin + UDP -> dUDP + H2O + Oxidized thioredoxin | cytosol | 1.17.4.1 | g.3542.peg.1450 or g.3542.peg.1881 | -
ribonucleoside-triphosphate reductase (ATP) | ATP + Reduced thioredoxin -> dATP + H2O + Oxidized thioredoxin | cytosol | 1.17.4.2 | g.3542.peg.438 | -
ribonucleoside-triphosphate reductase (GTP) | GTP + Reduced thioredoxin -> dGTP + H2O + Oxidized thioredoxin | cytosol | 1.17.4.2 | g.3542.peg.438 | -
Sulfate Adenylyltransferase | ATP + H+ + sulfate -> 5-adenylyl sulfate(2-) + Diphosphate | cytosol | 2.7.7.4 | g.3542.peg.2344 or g.3542.peg.2841 | -
Adenylyl-Sulfate Kinase | 5-adenylyl sulfate(2-) + ATP -> ADP + H+ + Phosphoadenosine phosphosulfate | cytosol | 2.7.1.25 | 878320.4.peg.3471 | -
Thymidine Kinase (ATP:Thymidine) | ATP + Thymidine -> ADP + dTMP + H+ | cytosol | 2.7.1.145, 2.7.1.21 | g.3542.peg.2303 | -
UMP Kinase | ATP + UMP <-> ADP + UDP | cytosol | 2.7.4.14, 2.7.4.22, 2.7.4.4 | 878320.4.peg.1204 | -
ITPcytidine 5-phosphotransferase | Cytidine + ITP(3-) -> CMP + H+ + IDP(3-) | cytosol | - | g.3542.peg.2095 | -
Nucleoside-Diphosphate Kinase (ATP:IDP) | ATP + IDP(3-) <-> ADP + ITP(3-) | cytosol | 2.7.4.6 | g.3542.peg.2787 | -

Genes: g.3542.peg.3604, 878320.4.peg.2228, g.3542.peg.1093, g.3542.peg.2363, g.3542.peg.1800, g.3542.peg.3175, g.3542.peg.3872, g.3542.peg.3093, g.3542.peg.3598, 878320.4.peg.3471, 878320.4.peg.1693, g.3542.peg.443, g.3542.peg.2753, g.3542.peg.2297, g.3542.peg.2595, g.3542.peg.2427, g.3542.peg.1686, g.3542.peg.2095, g.3542.peg.1459, g.3542.peg.2060, g.3542.peg.1262, g.3542.peg.3697, g.3542.peg.1622, g.3542.peg.2303, g.3542.peg.3670, g.3542.peg.431, 878320.4.peg.2365, g.3542.peg.315, g.3542.peg.525, g.3542.peg.1485, g.3542.peg.335, 878320.4.peg.2364, g.3542.peg.2787, 878320.4.peg.2893, g.3542.peg.1445, g.3542.peg.606, g.3542.peg.4035, g.3542.peg.3449, g.3542.peg.3321, g.3542.peg.2795, g.3542.peg.3988, g.3542.peg.1450, g.3542.peg.1881, g.3542.peg.438, g.3542.peg.2344, g.3542.peg.2841, g.3542.peg.3971, 878320.4.peg.1204, g.3542.peg.1205